Cardiolipin Biosynthesis CL(i-13:0/14:0/i-16:0/i-20:0) (PW316358)

Organism: Mus musculus
Category: Metabolic
Propagated by homology from PW233306

Summary:
Cardiolipin (CL) is an important component of the inner mitochondrial membrane where it constitutes about 20% of the total lipid composition. It is essential for the optimal function of numerous enzymes that are involved in mitochondrial energy metabolism (Wikipedia). Cardiolipin biosynthesis occurs mainly in the mitochondria, but there also exists an alternative synthesis route for CDP-diacylglycerol that takes place in the endoplasmic reticulum. This second route may supplement this pathway. All membrane-localized enzymes are coloured dark green in the image. First, dihydroxyacetone phosphate (or glycerone phosphate) from glycolysis is used by the cytosolic enzyme glycerol-3-phosphate dehydrogenase [NAD(+)] to synthesize sn-glycerol 3-phosphate. Second, the mitochondrial outer membrane enzyme glycerol-3-phosphate acyltransferase esterifies an acyl-group to the sn-1 position of sn-glycerol 3-phosphate to form 1-acyl-sn-glycerol 3-phosphate (lysophosphatidic acid or LPA). Third, the enzyme 1-acyl-sn-glycerol-3-phosphate acyltransferase converts LPA into phosphatidic acid (PA or 1,2-diacyl-sn-glycerol 3-phosphate) by esterifying an acyl-group to the sn-2 position of the glycerol backbone. PA is then transferred to the inner mitochondrial membrane to continue cardiolipin synthesis. Fourth, magnesium-dependent phosphatidate cytidylyltransferase catalyzes the conversion of PA into CDP-diacylglycerol. Fifth, CDP-diacylglycerol--glycerol-3-phosphate 3-phosphatidyltransferase synthesizes phosphatidylglycerophosphate (PGP). Sixth, phosphatidylglycerophosphatase and protein-tyrosine phosphatase dephosphorylates PGP to form phosphatidylglycerol (PG). Last, cardiolipin synthase catalyzes the synthesis of cardiolipin by transferring a phosphatidyl group from a second CDP-diacylglycerol to PG. It requires a divalent metal cation cofactor.

Reactions among these elements:
1. Dihydroxyacetone phosphate + NADH => Glycerol 3-phosphate + NAD; enzyme: Glycerol-3-phosphate dehydrogenase [NAD(+)], cytoplasmic (Gpd1)
2. Isotridecanoyl-CoA + Glycerol 3-phosphate => Coenzyme A + LysoPA(i-13:0/0:0); enzyme: Glycerol-3-phosphate acyltransferase

Proteins:
Glycerol-3-phosphate dehydrogenase [NAD(+)], cytoplasmic (Gpd1, P13707); Glycerol-3-phosphate dehydrogenase [NAD(+)], cytoplasmic (Gpd1, Q5DTS5); 1-Acyl-sn-glycerol-3-phosphate acyltransferase epsilon (Agpat5, Q9D1E8); 1-acyl-sn-glycerol-3-phosphate acyltransferase epsilon (Agpat5, Q8CGN6); Phosphatidate cytidylyltransferase 2 (Cds2, Q99L43); Phosphatidate cytidylyltransferase 2 (Cds2, Q6NSU1); CDP-diacylglycerol--glycerol-3-phosphate 3-phosphatidyltransferase, mitochondrial (Pgs1, Q8BHF7); CDP-diacylglycerol--glycerol-3-phosphate 3-phosphatidyltransferase, mitochondrial (Pgs1, Q8R4R7); Phosphatidylglycerophosphatase and protein-tyrosine phosphatase 1 (Ptpmt1, Q66GT5); Phosphatidylglycerophosphatase and protein-tyrosine phosphatase 1 (Ptpmt1, Q9D622); Glycerol-3-phosphate acyltransferase; Cardiolipin synthase

Genes in the diagram:
Gpam, Crls1

Metabolites:
CDP-DG(i-16:0/i-20:0); Coenzyme A; Cytidine monophosphate; Cytidine triphosphate; Dihydroxyacetone phosphate; Glycerol 3-phosphate; Hydrogen Ion; Isotridecanoyl-CoA; LysoPA(i-13:0/0:0); NAD; NADH; PG(16:0/16:0); Phosphate; Pyrophosphate; Tetradecanoyl-CoA ; Water